D-Alanine metabolism in Brevibacillus brevis (strain 47 / JCM 6285 / NBRC 100599)
Subsystem of Path2Models BMID000000140678, a genome-scale metabolic model of Brevibacillus brevis (strain 47 / JCM 6285 / NBRC 100599). It holds 3 reactions and 10 genes.
The model assigns no subsystems; reactions are grouped by the KEGG pathway of their KEGG reaction, so a group may be only a fragment of its pathway. Arrows are two-way because the pipeline did not curate directions.

reaction | equation | compartment | EC | gene rule | PMID
D-alanine:D-alanine ligase (ADP-forming) | H(+) + D-alanyl-D-alanine + ADP + phosphate <-> 2 D-alanine zwitterion + ATP | intracellular | 6.3.2.4 | BBR47_20440 or BBR47_28450 or MetaCyc_GHYS_2157_MONOMER or MetaCyc_GHYS_2973_MONOMER | -
D-Alanine:2-oxoglutarate aminotransferase | pyruvate + D-glutamate <-> D-alanine zwitterion + 2-oxoglutarate | intracellular | 2.6.1.21 | BBR47_23020 or MetaCyc_GHYS_2426_MONOMER | -
alanine racemase | D-alanine zwitterion <-> L-alanine zwitterion | intracellular | 5.1.1.1 | BBR47_04980 or BBR47_41970 or MetaCyc_GHYS_566_MONOMER or MetaCyc_GHYS_4353_MONOMER | -

Genes: BBR47_20440, BBR47_28450, MetaCyc_GHYS_2157_MONOMER, MetaCyc_GHYS_2973_MONOMER, BBR47_23020, MetaCyc_GHYS_2426_MONOMER, BBR47_04980, BBR47_41970, MetaCyc_GHYS_566_MONOMER, MetaCyc_GHYS_4353_MONOMER